1496.2546.PATRIC.KEGGprot.bhi (csbl/cdifficile_diet_interactions): Fructose and mannose metabolism
Organism: an organism or community that the file does not name
19 reactions and 72 genes.
The model file names no subsystems; reactions are grouped by the subsystem or pathway that their identifiers have in BiGG, VMH, KEGG or MetaCyc, so a group may be only a fragment of its pathway.
Gene identifiers with a prefix, such as cdc:CD196_3092, appear to be sequence matches in KEGG and can belong to other species.

1. Protein-N(pai)-phosphohistidine:sugar N(pai)-phosphotransferase (rxn15351_c), EC 2.7.1.69
   beta-D-Mannose + Protein N-pros-phosphohistidine ⇌ D-mannose-6-phosphate + Protein histidine  (cytosol)
   Genes: cdc:CD196_3092 or bcl:ABC4073 or tep:TepRe1_1697 or cdf:CD630_30670 or cdf:CD630_30700 or tto:Thethe_01739 or lca:LSEI_2776 or cdc:CD196_0955 or pdc:CDIF630_03351 or lcs:LCBD_0389 or cdc:CD196_0448 or abae:CL176_08740 or cdf:CD630_02840 or bcoa:BF29_3047 or cdf:CD630_04930 or cdf:CD630_30690 or lzh:D1B17_12095 or cdf:CD630_32780 or cdc:CD196_0451

2. D-mannose-6-phosphate aldose-ketose-isomerase (rxn32684_c), EC 5.3.1.8
   D-mannose-6-phosphate ⇌ 6-O-phosphonato-beta-D-fructofuranose  (cytosol)
   Genes: pyn:PNA2_1456 or cdf:CD630_24910

3. Diphosphate:Beta-D-Fructose-6-Phosphate 1-Phosphotransferase (rxn15298_c), EC 2.7.1.90
   6-O-phosphonato-beta-D-fructofuranose + PPi ⇌ 1,6-di-O-phosphonato-beta-D-fructofuranose + Phosphate + H+  (cytosol)
   Genes: cdf:CD630_31100

4. ATP:D-fructose 6-phosphotransferase (rxn32658_c), EC 2.7.1.1, 2.7.1.4
   ATP + D-Fructose ⇌ ADP + H+ + 6-O-phosphonato-beta-D-fructofuranose  (cytosol)
   Genes: cdc:CD196_1726

5. D-Mannitol-1-Phosphate:Nad+ 5-Oxidoreductase (rxn15354_c), EC 1.1.1.140
   NAD + D-mannitol-1-phosphate ⇌ NADH + H+ + 6-O-phosphonato-beta-D-fructofuranose  (cytosol)
   Genes: cdc:CD196_2174

6. D-Mannose 6-phosphate 1,6-phosphomutase (rxn32754_c), EC 5.4.2.8
   D-Mannose1-phosphate ⇌ D-mannose-6-phosphate  (cytosol)
   Genes: lmf:LMOf2365_1901

7. Protein-N(pai)-phosphohistidine:sugar N(pai)-phosphotransferase (rxn06983_c), EC 2.7.1.69
   Sorbitol + Protein N-pros-phosphohistidine ⇌ D-mannitol-1-phosphate + Protein histidine  (cytosol)
   Genes: pdc:CDIF630_00883 or cdf:CD630_07640 or cdf:CD630_24140 or cdf:CD630_24180 or cdf:CD630_24170 or pdc:CDIF630_00884 or cdc:CD196_0714

8. D-sorbitol-6-phosphate:NAD 2-oxidoreductase (rxn15656_c), EC 1.1.1.140
   NAD + D-mannitol-1-phosphate ⇌ NADH + H+ + D-fructose-6-phosphate  (cytosol)
   Genes: cdc:CD196_0715

9. Protein-N(pai)-phosphohistidine:sugar N(pai)-phosphotransferase (rxn06348_c), EC 2.7.1.69
   D-Fructose + Protein N-pros-phosphohistidine ⇌ D-fructose-1-phosphate + Protein histidine  (cytosol)
   Genes: gwc:GWCH70_3394 or cdc:CD196_2867 or cdc:CD196_2931 or hli:HLI_15845 or roc:HF520_02025 or cdf:CD630_30140 or cdc:CD196_0220 or bpu:BPUM_0217 or pdc:CDIF630_03298 or cdc:CD196_2929 or cdc:CD196_2124 or tep:TepRe1_2251 or cdc:CD196_2405 or lae:LBAT_0788 or cbk:CLL_A2126 or puf:UFO1_3332 or cdc:CD196_2334 or cdf:CD630_25670 or cdc:CD196_2804

10. D-Fructose 1-phosphate D-glyceraldehyde-3-phosphate-lyase (rxn38459_c), EC 4.1.2.13
   D-fructose-1-phosphate ⇌ Glycerone-phosphate + D-Glyceraldehyde  (cytosol)
   Genes: cdc:CD196_2932 or cdc:CD196_0388

11. L-Fuculose-1-Phosphate Lactaldehyde-Lyase (rxn31851_c), EC 4.1.2.17
   L-Fuculose1-phosphate ⇌ Glycerone-phosphate + L-Lactaldehyde  (cytosol)
   Genes: cdc:CD196_2132

12. Fructose-1-Phosphate Kinase (rxn30019_c), EC 2.7.1.56
   ATP + D-fructose-1-phosphate ⇌ ADP + H+ + D-fructose-1,6-bisphosphate  (cytosol)
   Genes: cdc:CD196_2125

13. Protein-N(pai)-phosphohistidine:sugar N(pai)-phosphotransferase (rxn06224_c), EC 2.7.1.69
   D-Mannitol + Protein N-pros-phosphohistidine ⇌ 1-O-phosphonato-D-mannitol + Protein histidine  (cytosol)
   Genes: esx:ESOMN_v1c03080 or cdf:CD630_23320 or dat:HRM2_08670 or cdc:CD196_2177

14. Protein-N(pai)-phosphohistidine:sugar N(pai)-phosphotransferase (rxn06578_c), EC 2.7.1.69
   L-Sorbose + Protein N-pros-phosphohistidine ⇌ L-Sorbose 1P + Protein histidine  (cytosol)
   Genes: cdy:F3K33_23370

15. Mannose-1-Phosphate Guanylyltransferase (rxn33633_c), EC 2.7.7.13
   GTP + D-Mannose1-phosphate → GDP-mannose + PPi  (cytosol)
   Genes: pyn:PNA2_1456 or cdc:CD196_2620 or ful:C4N20_04100

16. alpha-D-Glucose aldose-ketose-isomerase (rxn32387_c), EC 5.3.1.5
   ALPHA-D-GLUCOSE ⇌ D-Fructose  (cytosol)
   Genes: cdc:CD196_2851

17. D-Glucitol:NAD+ 2-oxidoreductase (rxn00634_c), EC 1.1.1.124, 1.1.1.138, 1.1.1.14
   NAD + Sorbitol ⇌ NADH + H+ + D-Fructose  (cytosol)
   Genes: cdc:CD196_2166 or cdc:CD196_0447 or cdc:CD196_2167 or cdc:CD196_2134

18. L-fucose:NAD+ 1-oxidoreductase (rxn14044_c), EC 1.1.1.122
   L-Fucose + NAD ⇌ L-Fucono-1,5-lactone + NADH + H+  (cytosol)
   Genes: rxy:Rxyl_3006

19. D-Allose-6-Phosphate Aldose-Ketose-Isomerase (rxn08113_c), EC 5.3.1.-
   D-Allose 6-phosphate ⇌ Allulose 6-phosphate  (cytosol)
   Genes: cdf:CD630_34800 or cdf:CD630_23200 or hor:Hore_17930